Pathway: Phenylalanine metabolism - Cutibacterium acnes hdn-1
KEGG pathway pacn00360
Organism: Cutibacterium acnes hdn-1 (Prokaryotes > Bacteria > Actinomycetota > Cutibacterium)
The steps and any description are KEGG's general ones. This genome's genes are matched to them by orthology.
Only part of this genome's gene assignments is listed here.
Class: Metabolism > Amino acid metabolism

Reactions:
* trans-Cinnamate => Phenylpropanoate. Phenylpropanoate + NAD+ <=> trans-Cinnamate + NADH + H+ (R02252, EC 1.3.1.31). Catalysed by 2-enoate reductase: TIA1EST1_07725.
* Phenylpyruvate <=> L-Phenylalanine. L-Phenylalanine + 2-Oxoglutarate <=> Phenylpyruvate + L-Glutamate (R00694, EC 2.6.1.9). Catalysed by histidinol-phosphate aminotransferase: TIA1EST1_00170, TIA1EST1_05685.
